Metabolic pathways - Planococcus sp. PAMC 21323 (part 5 of 7)
KEGG pathway pln01100
Organism: Planococcus sp. PAMC 21323 (Prokaryotes > Bacteria > Bacilli > Planococcus)
Derived from the reference map by orthology, which does not show that the pathway is active here.

## Further reactions
D-Galactonate <=> 2-Dehydro-3-deoxy-D-galactonate. D-Galactonate <=> 2-Dehydro-3-deoxy-D-galactonate + H2O (R03033, EC 4.2.1.6). Catalysed by galactonate dehydratase: Plano_2694.
Thiamin monophosphate <=> Thiamine. Thiamin monophosphate + H2O <=> Thiamine + Orthophosphate (R02135, EC 3.1.3.1, 3.1.3.100). Catalysed by alkaline phosphatase: Plano_2950; ribosome biogenesis GTPase / thiamine phosphate phosphatase: Plano_0832, Plano_1933.
Thiamine <=> Thiamin diphosphate. ATP + Thiamine <=> AMP + Thiamin diphosphate (R00619, EC 2.7.6.2). Catalysed by thiamine pyrophosphokinase: Plano_1931.
UDP-N-acetyl-alpha-D-glucosamine <=> UDP-2-acetamido-4-dehydro-2,6-dideoxyglucose. UDP-N-acetyl-alpha-D-glucosamine <=> UDP-2-acetamido-4-dehydro-2,6-dideoxyglucose + H2O (R10266, EC 4.2.1.135). Catalysed by UDP-N-acetylglucosamine 4,6-dehydratase: Plano_2334.
2-trans,6-trans-Farnesal <=> Farnesoic acid. 2-trans,6-trans-Farnesal + NAD+ + H2O <=> Farnesoic acid + NADH + H+ (R08146, EC 1.2.1.3). Catalysed by aldehyde dehydrogenase (NAD+): Plano_0720, Plano_2072.
Pimeloyl-[acyl-carrier protein] <=> 8-Amino-7-oxononanoate. Pimeloyl-[acyl-carrier protein] + L-Alanine <=> 8-Amino-7-oxononanoate + Acyl-carrier protein + CO2 (R10124, EC 2.3.1.47). Catalysed by 8-amino-7-oxononanoate synthase: Plano_2979.
Pimeloyl-CoA <=> 8-Amino-7-oxononanoate. Pimeloyl-CoA + L-Alanine <=> 8-Amino-7-oxononanoate + CoA + CO2 (R03210, EC 2.3.1.47). Catalysed by 8-amino-7-oxononanoate synthase: Plano_2979.
L-Threonine <=> 2-Oxobutanoate. L-Threonine <=> 2-Oxobutanoate + Ammonia (R00996, EC 4.3.1.19). Catalysed by threonine dehydratase: Plano_0272, Plano_1411.
(Gal)1 (GlcNAc)2 (S)1 <=> (Gal)1 (GlcNAc)1 (S)1. G13074 + H2O <=> G01391 + N-Acetyl-D-glucosamine (R07809, EC 3.2.1.52). Catalysed by hexosaminidase: Plano_2664.
(Gal)1 (GlcNAc)2 (S)2 <=> (Gal)1 (GlcNAc)1 (S)1. G13073 + H2O <=> G01391 + N-Acetyl-D-glucosamine 6-sulfate (R07810, EC 3.2.1.52). Catalysed by hexosaminidase: Plano_2664.
7,8-Dihydroneopterin 3'-triphosphate <=> 6-Pyruvoyltetrahydropterin. 7,8-Dihydroneopterin 3'-triphosphate <=> 6-Pyruvoyltetrahydropterin + Triphosphate (R04286, EC 4.2.3.12). Catalysed by 6-pyruvoyltetrahydropterin/6-carboxytetrahydropterin synthase: Plano_1092.
Ammonia <=> L-Glutamine. ATP + L-Glutamate + Ammonia <=> ADP + Orthophosphate + L-Glutamine (R00253, EC 6.3.1.2). Catalysed by glutamine synthetase: Plano_1845, Plano_2850.
(2R)-3-Sulfolactate <=> 3-Sulfopyruvate. (2R)-3-Sulfolactate + NAD+ <=> 3-Sulfopyruvate + NADH + H+ (R07136, EC 1.1.1.37). Catalysed by malate dehydrogenase: Plano_1110.
L-Arginine <=> L-Ornithine + Urea. L-Arginine + H2O <=> L-Ornithine + Urea (R00551, EC 3.5.3.1). Catalysed by arginase: Plano_0088.
Propanoyl-CoA <=> Propenoyl-CoA. Electron-transferring flavoprotein + Propanoyl-CoA <=> Reduced electron-transferring flavoprotein + Propenoyl-CoA (R04432, EC 1.3.8.1). Catalysed by butyryl-CoA dehydrogenase: Plano_2424.
O-Phospho-L-homoserine <=> L-Threonine. O-Phospho-L-homoserine + H2O <=> L-Threonine + Orthophosphate (R01466, EC 4.2.3.1). Catalysed by threonine synthase: Plano_2172.
D-Galacturonate <=> D-Tagaturonate (R01983, EC 5.3.1.12). Catalysed by glucuronate isomerase: Plano_1718.
Acetoacetate <=> (R)-3-Hydroxybutanoate. (R)-3-Hydroxybutanoate + NAD+ <=> Acetoacetate + NADH + H+ (R01361, EC 1.1.1.30). Catalysed by 3-hydroxybutyrate dehydrogenase: Plano_0698, Plano_1458.
L-Serine <=> Pyruvate. L-Serine <=> Pyruvate + Ammonia (R00220, EC 4.3.1.17, 4.3.1.19). Catalysed by L-serine dehydratase: Plano_1926, Plano_1927; threonine dehydratase: Plano_0272, Plano_1411.
3-Aminopropanal <=> beta-Alanine. 3-Aminopropanal + NAD+ + H2O <=> beta-Alanine + NADH + H+ (R00904, EC 1.2.1.3). Catalysed by aldehyde dehydrogenase (NAD+): Plano_0720, Plano_2072.
L-Glutamate + L-Cysteine <=> gamma-L-Glutamyl-L-cysteine. ATP + L-Glutamate + L-Cysteine <=> ADP + Orthophosphate + gamma-L-Glutamyl-L-cysteine (R00894, EC 6.3.2.2). Catalysed by glutamate---cysteine ligase: Plano_1675.
Decaprenol phosphate + UDP-N-acetyl-D-glucosamine <=> GlcNAc-pyrophosphoryldecaprenol. UDP-N-acetyl-D-glucosamine + Decaprenol phosphate <=> UMP + GlcNAc-pyrophosphoryldecaprenol (R12075, EC 2.7.8.35). Catalysed by UDP-GlcNAc:undecaprenyl-phosphate/decaprenyl-phosphate GlcNAc-1-phosphate transferase: Plano_2153.
1D-myo-Inositol 3-phosphate <=> myo-Inositol. 1D-myo-Inositol 3-phosphate + H2O <=> myo-Inositol + Orthophosphate (R01187, EC 3.1.3.25). Catalysed by myo-inositol-1(or 4)-monophosphatase: Plano_2015.
N4-Acetylaminobutanal <=> 4-Acetamidobutanoate. N4-Acetylaminobutanal + NAD+ + H2O <=> 4-Acetamidobutanoate + NADH + H+ (R05050, EC 1.2.1.3). Catalysed by aldehyde dehydrogenase (NAD+): Plano_0720, Plano_2072.
UDP-alpha-D-galactose <=> UDP-glucose. UDP-glucose <=> UDP-alpha-D-galactose (R00291, EC 5.1.3.2). Catalysed by UDP-glucose 4-epimerase: Plano_2273.
2-Oxo-2,3-dihydrofuran-5-acetate <=> 3-Oxoadipate. 2-Oxo-2,3-dihydrofuran-5-acetate + H2O <=> 3-Oxoadipate (R02991, EC 3.1.1.24). Catalysed by 3-oxoadipate enol-lactonase: Plano_0699.
1-Acyl-sn-glycerol 3-phosphate <=> Phosphatidate. Phosphatidate + CoA <=> 1-Acyl-sn-glycerol 3-phosphate + Acyl-CoA (R02241, EC 2.3.1.51). Catalysed by 1-acyl-sn-glycerol-3-phosphate acyltransferase: Plano_1628, Plano_1798.
[Lipoyl-carrier protein E2]-N6-octanoyl-L-lysine <=> Enzyme N6-(dihydrolipoyl)lysine. [Lipoyl-carrier protein E2]-N6-octanoyl-L-lysine + [Fe-S] cluster scaffold protein carrying a [4Fe-4S]2+ cluster + 2 S-Adenosyl-L-methionine + 2 Reduced [2Fe-2S] ferredoxin + 8 H+ <=> Enzyme N6-(dihydrolipoyl)lysine + [Fe-S] cluster scaffold protein + 2 Hydrogen sulfide + 4 Fe2+ + 2 L-Methionine + 2 5'-Deoxyadenosine + 2 Oxidized [2Fe-2S] ferredoxin (R12423, EC 2.8.1.8). Catalysed by lipoyl synthase: Plano_0950.
2,5-Dioxopentanoate <=> 2-Oxoglutarate. 2,5-Dioxopentanoate + NADP+ + H2O <=> 2-Oxoglutarate + NADPH + H+ (R00264, EC 1.2.1.3). Catalysed by aldehyde dehydrogenase (NAD+): Plano_0720, Plano_2072.
alpha-D-Glucose 6-phosphate <=> D-Glucose 1-phosphate. D-Glucose 1-phosphate <=> alpha-D-Glucose 6-phosphate (R00959, EC 5.4.2.2). Catalysed by phosphoglucomutase: Plano_0829.
L-Arogenate <=> L-Phenylalanine. L-Arogenate <=> L-Phenylalanine + H2O + CO2 (R00691, EC 4.2.1.51). Catalysed by prephenate dehydratase: Plano_1212.
L-Glutamate 5-semialdehyde <=> L-Glutamate. L-Glutamate 5-semialdehyde + NADP+ + H2O <=> L-Glutamate + NADPH + H+ (R13148, EC 1.2.1.88). Catalysed by 1-pyrroline-5-carboxylate dehydrogenase: Plano_0980.
UDP-glucose <=> UDP-6-sulfoquinovose. UDP-glucose + Sulfite <=> UDP-6-sulfoquinovose + H2O (R05775, EC 3.13.1.1). Catalysed by UDP-sulfoquinovose synthase: Plano_0683.
Hexadecanoic acid <=> Palmitoyl-CoA. ATP + Hexadecanoic acid + CoA <=> AMP + Palmitoyl-CoA + Diphosphate (R01280, EC 6.2.1.3). Catalysed by long-chain-fatty-acid---CoA ligase: Plano_0874, Plano_1151, Plano_1487.
D-Ribose 5-phosphate <=> 5-Phospho-alpha-D-ribose 1-diphosphate. ATP + D-Ribose 5-phosphate <=> AMP + 5-Phospho-alpha-D-ribose 1-diphosphate (R01049, EC 2.7.6.1). Catalysed by ribose-phosphate pyrophosphokinase: Plano_2840, Plano_3064.
D-Ribose 5-phosphate + D-Glyceraldehyde 3-phosphate + L-Glutamine <=> Pyridoxal phosphate. D-Ribose 5-phosphate + D-Glyceraldehyde 3-phosphate + L-Glutamine <=> Pyridoxal phosphate + L-Glutamate + 3 H2O + Orthophosphate (R10089, EC 4.3.3.6). Catalysed by pyridoxal 5'-phosphate synthase pdxS subunit: Plano_3030; pyridoxal 5'-phosphate synthase pdxT subunit: Plano_3031.
2-Oxoadipate <=> Glutaryl-CoA. 2-Oxoadipate + CoA + NAD+ <=> Glutaryl-CoA + CO2 + NADH + H+ (R01933, EC 1.2.1.-). Catalysed by dihydrolipoyl dehydrogenase: Plano_1366, Plano_2022; 2-oxoglutarate dehydrogenase E2 component (dihydrolipoamide succinyltransferase): Plano_1612.
Presqualene diphosphate <=> 4,4'-Diapophytoene. Presqualene diphosphate <=> 4,4'-Diapophytoene + Diphosphate (R09793, EC 2.5.1.96). Catalysed by 4,4'-diapophytoene synthase: Plano_2716.
4,4'-Diapophytoene <=> 4,4'-Diaponeurosporene. 4,4'-Diapophytoene + 3 FAD <=> 4,4'-Diaponeurosporene + 3 FADH2 (R07653, EC 1.3.8.2). Catalysed by 4,4'-diapophytoene desaturase: Plano_2718.
Malonyl-[acyl-carrier protein] + Hexadecanoyl-[acp] <=> 3-Oxostearoyl-[acp]. Hexadecanoyl-[acp] + Malonyl-[acyl-carrier protein] <=> 3-Oxostearoyl-[acp] + Acyl-carrier protein + CO2 (R07762, EC 2.3.1.179). Catalysed by 3-oxoacyl-[acyl-carrier-protein] synthase II: Plano_2113.
3-Oxostearoyl-[acp] <=> (3R)-3-Hydroxyoctadecanoyl-[acyl-carrier protein]. 3-Oxostearoyl-[acp] + NADPH + H+ <=> (3R)-3-Hydroxyoctadecanoyl-[acyl-carrier protein] + NADP+ (R07763, EC 1.1.1.100). Catalysed by 3-oxoacyl-[acyl-carrier protein] reductase: Plano_0300, Plano_0624, Plano_0719, Plano_1863, Plano_1921.
(3R)-3-Hydroxyoctadecanoyl-[acyl-carrier protein] <=> (2E)-Octadecenoyl-[acp]. (3R)-3-Hydroxyoctadecanoyl-[acyl-carrier protein] <=> (2E)-Octadecenoyl-[acp] + H2O (R07764, EC 2.3.1.-, 4.2.1.-). Catalysed by 3-hydroxyacyl-[acyl-carrier-protein] dehydratase: Plano_2387.
(2E)-Octadecenoyl-[acp] <=> Octadecanoyl-[acyl-carrier protein]. (2E)-Octadecenoyl-[acp] + NADH + H+ <=> Octadecanoyl-[acyl-carrier protein] + NAD+ (R07765, EC 1.3.1.9). Catalysed by enoyl-[acyl-carrier protein] reductase I: Plano_2086.
Octanoic acid <=> [Lipoyl-carrier protein E2]-N6-octanoyl-L-lysine. ATP + Octanoic acid + Lipoyl-carrier protein E2 <=> [Lipoyl-carrier protein E2]-N6-octanoyl-L-lysine + AMP + Diphosphate (R12429, EC 6.3.1.20). Catalysed by lipoate---protein ligase: Plano_0869.
Retinol <=> Retinal. Retinol + NAD+ <=> Retinal + NADH + H+ (R02124, EC 1.1.1.1). Catalysed by S-(hydroxymethyl)glutathione dehydrogenase / alcohol dehydrogenase: Plano_1677.
CoA <=> Acyl-carrier protein. CoA + Apo-[acyl-carrier protein] <=> Adenosine 3',5'-bisphosphate + Acyl-carrier protein (R01625, EC 2.7.8.7). Catalysed by holo-[acyl-carrier protein] synthase: Plano_0433.
Acetoacetyl-CoA <=> Acetoacetate. Succinyl-CoA + Acetoacetate <=> Succinate + Acetoacetyl-CoA (R00410, EC 2.8.3.5). Catalysed by 3-oxoacid CoA-transferase subunit A: Plano_1037; 3-oxoacid CoA-transferase subunit B: Plano_1038.
Acetoacetyl-CoA <=> (S)-3-Hydroxybutanoyl-CoA. (S)-3-Hydroxybutanoyl-CoA + NADP+ <=> Acetoacetyl-CoA + NADPH + H+ (R01976, EC 1.1.1.157). Catalysed by 3-hydroxybutyryl-CoA dehydrogenase: Plano_2426.
3-Oxopropanoate <=> beta-Alanine. beta-Alanine + 2-Oxoglutarate <=> 3-Oxopropanoate + L-Glutamate (R00908, EC 2.6.1.19). Catalysed by 4-aminobutyrate aminotransferase: Plano_2855.
Propanoyl-CoA <=> 2-Methylacetoacetyl-CoA. Propanoyl-CoA + Acetyl-CoA <=> CoA + 2-Methylacetoacetyl-CoA (R00927, EC 2.3.1.16). Catalysed by acetyl-CoA acyltransferase: Plano_0365, Plano_0926.
Propanoyl-CoA <=> Enzyme N6-(S-propyldihydrolipoyl)lysine. Propanoyl-CoA + Enzyme N6-(dihydrolipoyl)lysine <=> CoA + Enzyme N6-(S-propyldihydrolipoyl)lysine (R10998, EC 2.3.1.168). Catalysed by 2-oxoisovalerate dehydrogenase E2 component (dihydrolipoyl transacylase): Plano_1369.
L-Glutamate <=> L-Glutamine. L-Glutamine + H2O <=> L-Glutamate + Ammonia (R00256, EC 3.5.1.2, 6.3.5.5). Catalysed by glutaminase: Plano_2538; carbamoyl-phosphate synthase large subunit: Plano_1952, Plano_2330, Plano_3073; carbamoyl-phosphate synthase small subunit: Plano_1953, Plano_3074; phosphoribosylformylglycinamidine synthase subunit PurQ / glutaminase: Plano_0735.
2-Oxoglutaramate <=> 2-Oxoglutarate. 2-Oxoglutaramate + H2O <=> 2-Oxoglutarate + Ammonia (R00269, EC 3.5.1.3). Catalysed by omega-amidase: Plano_2639.
L-Glutamate <=> D-Glutamate (R00260, EC 5.1.1.3). Catalysed by glutamate racemase: Plano_1164.
2-Oxoglutarate <=> L-Glutamate. 2 L-Glutamate + NADP+ <=> L-Glutamine + 2-Oxoglutarate + NADPH + H+ (R00114, EC 1.4.1.13). Catalysed by glutamate synthase (NADPH) large chain: Plano_2725; glutamate synthase (NADPH) small chain: Plano_2724.
L-Glutamate <=> (S)-1-Pyrroline-5-carboxylate. (S)-1-Pyrroline-5-carboxylate + NAD+ + 2 H2O <=> L-Glutamate + NADH + H+ (R00707, EC 1.2.1.88). Catalysed by 1-pyrroline-5-carboxylate dehydrogenase: Plano_0980.
2-Oxoglutarate <=> L-Glutamate. L-Glutamate + NAD+ + H2O <=> 2-Oxoglutarate + Ammonia + NADH + H+ (R00243, EC 1.4.1.2). Catalysed by glutamate dehydrogenase: Plano_0982.
(4R)-4-Hydroxy-2-oxoglutarate <=> L-erythro-4-Hydroxyglutamate. L-erythro-4-Hydroxyglutamate + 2-Oxoglutarate <=> (4R)-4-Hydroxy-2-oxoglutarate + L-Glutamate (R05052, EC 2.6.1.1). Catalysed by aspartate aminotransferase: Plano_1759.
L-erythro-4-Hydroxyglutamate <=> L-1-Pyrroline-3-hydroxy-5-carboxylate. L-1-Pyrroline-3-hydroxy-5-carboxylate + NAD+ + 2 H2O <=> L-erythro-4-Hydroxyglutamate + NADH + H+ (R04444, EC 1.2.1.88). Catalysed by 1-pyrroline-5-carboxylate dehydrogenase: Plano_0980.
L-erythro-4-Hydroxyglutamate <=> L-1-Pyrroline-3-hydroxy-5-carboxylate. L-1-Pyrroline-3-hydroxy-5-carboxylate + NADP+ + 2 H2O <=> L-erythro-4-Hydroxyglutamate + NADPH + H+ (R04445, EC 1.2.1.88). Catalysed by 1-pyrroline-5-carboxylate dehydrogenase: Plano_0980.
L-erythro-4-Hydroxyglutamate <=> L-4-Hydroxyglutamate semialdehyde. L-erythro-4-Hydroxyglutamate + NADH + H+ <=> L-4-Hydroxyglutamate semialdehyde + NAD+ + H2O (R05051, EC 1.2.1.88). Catalysed by 1-pyrroline-5-carboxylate dehydrogenase: Plano_0980.
(4R)-4-Hydroxy-2-oxoglutarate <=> L-erythro-4-Hydroxyglutamate. D-Aspartate + (4R)-4-Hydroxy-2-oxoglutarate <=> Oxaloacetate + L-erythro-4-Hydroxyglutamate (R05053, EC 2.6.1.21). Catalysed by D-alanine transaminase: Plano_1045.
Glyoxylate <=> Glycolate. Glycolate + Acceptor <=> Glyoxylate + Reduced acceptor (R00476, EC 1.1.99.14). Catalysed by glycolate dehydrogenase FAD-linked subunit: Plano_0619; glycolate dehydrogenase iron-sulfur subunit: Plano_0620.
Pyridoxine <=> Pyridoxine phosphate. ATP + Pyridoxine <=> ADP + Pyridoxine phosphate (R01909, EC 2.7.1.35). Catalysed by pyridoxine kinase: Plano_2459.
Glycine <=> L-2-Amino-3-oxobutanoic acid. Acetyl-CoA + Glycine <=> CoA + L-2-Amino-3-oxobutanoic acid (R00371, EC 2.3.1.29). Catalysed by glycine C-acetyltransferase: Plano_2469.
Acetate <=> Acetyl adenylate. ATP + Acetate <=> Diphosphate + Acetyl adenylate (R00316, EC 6.2.1.1). Catalysed by acetyl-CoA synthetase: Plano_1067, Plano_1080.
Acetyl adenylate <=> Acetyl-CoA. Acetyl adenylate + CoA <=> AMP + Acetyl-CoA (R00236, EC 6.2.1.1). Catalysed by acetyl-CoA synthetase: Plano_1067, Plano_1080.
Acetaldehyde <=> Acetate. Acetaldehyde + NAD+ + H2O <=> Acetate + NADH + H+ (R00710, EC 1.2.1.3). Catalysed by aldehyde dehydrogenase (NAD+): Plano_0720, Plano_2072.
Acetaldehyde <=> Acetate. Acetaldehyde + NADP+ + H2O <=> Acetate + NADPH + H+ (R00711, EC 1.2.1.-). Catalysed by aldehyde dehydrogenase: Plano_2650.
Pyruvate <=> (R)-Lactate. (R)-Lactate + 2 Ferricytochrome c <=> Pyruvate + 2 Ferrocytochrome c + 2 H+ (R00197, EC 1.1.2.4). Catalysed by D-lactate dehydrogenase (cytochrome): Plano_0607, Plano_2180.
Pyruvate <=> Acetyl-CoA. Pyruvate + CoA + NAD+ <=> Acetyl-CoA + CO2 + NADH + H+ (R00209, EC 1.2.1.104). Catalysed by pyruvate dehydrogenase E1 component subunit alpha: Plano_2025; pyruvate dehydrogenase E1 component subunit beta: Plano_2024; dihydrolipoyl dehydrogenase: Plano_1366, Plano_2022; pyruvate dehydrogenase E2 component (dihydrolipoyllysine-residue acetyltransferase): Plano_2023.
Pyruvate <=> L-Cysteine. L-Cysteine + H2O <=> Hydrogen sulfide + Pyruvate + Ammonia (R00782, EC 4.4.1.1, 4.4.1.13). Catalysed by cysteine-S-conjugate beta-lyase: Plano_2195; cysteine-S-conjugate beta-lyase: Plano_2615, Plano_2837; cystathionine gamma-lyase / homocysteine desulfhydrase: Plano_2471.
L-Cystine <=> Thiocysteine. L-Cystine + H2O <=> Pyruvate + Ammonia + Thiocysteine (R02408, EC 4.4.1.1, 4.4.1.13). Catalysed by cysteine-S-conjugate beta-lyase: Plano_2195; cysteine-S-conjugate beta-lyase: Plano_2615, Plano_2837; cystathionine gamma-lyase / homocysteine desulfhydrase: Plano_2471.
L-Cysteate <=> 3-Sulfopyruvate. L-Cysteate + 2-Oxoglutarate <=> 3-Sulfopyruvate + L-Glutamate (R02433, EC 2.6.1.1). Catalysed by aspartate aminotransferase: Plano_1759.
Pyruvate <=> D-Alanine. D-Alanine + 2-Oxoglutarate <=> Pyruvate + D-Glutamate (R01148, EC 2.6.1.21). Catalysed by D-alanine transaminase: Plano_1045.
D-Alanine <=> D-Alanyl-D-alanine. ATP + 2 D-Alanine <=> ADP + Orthophosphate + D-Alanyl-D-alanine (R01150, EC 6.3.2.4). Catalysed by D-alanine-D-alanine ligase: Plano_0426.
Pyruvate <=> D-Alanine. D-Amino acid + Pyruvate <=> 2-Oxo acid + D-Alanine (R01344, EC 2.6.1.21). Catalysed by D-alanine transaminase: Plano_1045.
Pyruvate <=> Mercaptopyruvate. Mercaptopyruvate + Thioredoxin <=> Hydrogen sulfide + Pyruvate + Thioredoxin disulfide (R03105, EC 2.8.1.2). Catalysed by thiosulfate/3-mercaptopyruvate sulfurtransferase: Plano_0690, Plano_1743.
3-Sulfinylpyruvate <=> 3-Sulfino-L-alanine. 3-Sulfino-L-alanine + 2-Oxoglutarate <=> 3-Sulfinylpyruvate + L-Glutamate (R02619, EC 2.6.1.1). Catalysed by aspartate aminotransferase: Plano_1759.
L-Cysteine + [Enzyme]-cysteine <=> [Enzyme]-S-sulfanylcysteine. [Enzyme]-cysteine + L-Cysteine <=> [Enzyme]-S-sulfanylcysteine + L-Alanine (R07460, EC 2.8.1.7). Catalysed by cysteine desulfurase: Plano_1078, Plano_1233, Plano_2237.
Mercaptopyruvate <=> L-Cysteine. L-Cysteine + 2-Oxoglutarate <=> Mercaptopyruvate + Glutamate (R00896, EC 2.6.1.1). Catalysed by aspartate aminotransferase: Plano_1759.
Phosphoenolpyruvate <=> Pyruvate. Nucleoside triphosphate + Pyruvate <=> NDP + Phosphoenolpyruvate (R02320, EC 2.7.1.40). Catalysed by pyruvate kinase: Plano_1106.
Oxaloacetate <=> L-Aspartate. L-Aspartate + H2O + Oxygen <=> Oxaloacetate + Ammonia + Hydrogen peroxide (R00357, EC 1.4.3.16). Catalysed by L-aspartate oxidase: Plano_2238.
L-Threonine O-3-phosphate <=> D-1-Aminopropan-2-ol O-phosphate. L-Threonine O-3-phosphate <=> D-1-Aminopropan-2-ol O-phosphate + CO2 (R06530, EC 4.1.1.81). Catalysed by threonine-phosphate decarboxylase: Plano_2437.
Glyoxylate <=> Glycolate. Glycolate + NAD+ <=> Glyoxylate + NADH + H+ (R00717, EC 1.1.1.26). Catalysed by glyoxylate reductase: Plano_2509.
2-Oxoglutarate <=> Succinyl-CoA. 2-Oxoglutarate + CoA + NAD+ <=> Succinyl-CoA + CO2 + NADH + H+ (R08549, EC 1.2.1.105). Catalysed by 2-oxoglutarate dehydrogenase E1 component: Plano_1613; dihydrolipoyl dehydrogenase: Plano_1366, Plano_2022; 2-oxoglutarate dehydrogenase E2 component (dihydrolipoamide succinyltransferase): Plano_1612.
D-Glutamate <=> D-Glutamine. D-Glutamine + H2O <=> D-Glutamate + Ammonia (R01579, EC 3.5.1.2). Catalysed by glutaminase: Plano_2538; phosphoribosylformylglycinamidine synthase subunit PurQ / glutaminase: Plano_0735.
trans,trans-Farnesyl diphosphate <=> Squalene. 2 trans,trans-Farnesyl diphosphate + NADPH + H+ <=> Squalene + 2 Diphosphate + NADP+ (R06223, EC 2.5.1.21). Catalysed by farnesyl-diphosphate farnesyltransferase: Plano_0409.
2-Hydroxy-6-oxoocta-2,4,7-trienoate <=> 3-Vinylcatechol. 3-Vinylcatechol + Oxygen <=> 2-Hydroxy-6-oxoocta-2,4,7-trienoate (R05404, EC 1.13.11.2). Catalysed by catechol 2,3-dioxygenase: Plano_0315.
2-Methylpropanoyl-CoA <=> 2-Methylprop-2-enoyl-CoA. 2-Methylpropanoyl-CoA + Acceptor <=> 2-Methylprop-2-enoyl-CoA + Reduced acceptor (R02661, EC 1.3.8.1, 1.3.8.7). Catalysed by butyryl-CoA dehydrogenase: Plano_2424; acyl-CoA dehydrogenase: Plano_0367, Plano_2571.
(S)-3-Hydroxyisobutyrate <=> (S)-Methylmalonate semialdehyde. (S)-3-Hydroxyisobutyrate + NAD+ <=> (S)-Methylmalonate semialdehyde + NADH + H+ (R05066, EC 1.1.1.31). Catalysed by 3-hydroxyisobutyrate dehydrogenase: Plano_2054.
(S)-Methylmalonate semialdehyde <=> Methylmalonate. (S)-Methylmalonate semialdehyde + NAD+ + H2O <=> Methylmalonate + NADH + H+ (R03869, EC 1.2.1.3). Catalysed by aldehyde dehydrogenase (NAD+): Plano_0720, Plano_2072.
2-Methylpropanoyl-CoA <=> [Dihydrolipoyllysine-residue (2-methylpropanoyl)transferase] S-(2-methylpropanoyl)dihydrolipoyllysine. 2-Methylpropanoyl-CoA + Enzyme N6-(dihydrolipoyl)lysine <=> CoA + [Dihydrolipoyllysine-residue (2-methylpropanoyl)transferase] S-(2-methylpropanoyl)dihydrolipoyllysine (R02662, EC 2.3.1.168). Catalysed by 2-oxoisovalerate dehydrogenase E2 component (dihydrolipoyl transacylase): Plano_1369.
D-Phenylalanine <=> Phenylpyruvate. D-Phenylalanine + 2-Oxoglutarate <=> Phenylpyruvate + D-Glutamate (R01582, EC 2.6.1.21). Catalysed by D-alanine transaminase: Plano_1045.
2-Phenylacetamide <=> Phenylacetic acid. 2-Phenylacetamide + H2O <=> Phenylacetic acid + Ammonia (R02540, EC 3.5.1.4). Catalysed by amidase: Plano_0571.
L-Phenylalanine <=> 2-Phenylacetamide. L-Phenylalanine + Oxygen <=> 2-Phenylacetamide + CO2 (R00698, EC 1.11.1.21). Catalysed by catalase-peroxidase: Plano_2972.
4-Coumaryl alcohol <=> p-Hydroxyphenyl lignin (R04007, EC 1.11.1.21). Catalysed by catalase-peroxidase: Plano_2972.
Coniferyl alcohol <=> Guaiacyl lignin (R02596, EC 1.11.1.21). Catalysed by catalase-peroxidase: Plano_2972.
Sinapyl alcohol <=> Syringyl lignin (R03919, EC 1.11.1.21). Catalysed by catalase-peroxidase: Plano_2972.
Itaconate <=> Itaconyl-CoA. ATP + Itaconate + CoA <=> ADP + Orthophosphate + Itaconyl-CoA (R02404, EC 6.2.1.5). Catalysed by succinyl-CoA synthetase alpha subunit: Plano_1905; succinyl-CoA synthetase beta subunit: Plano_1906.
Glycerone phosphate <=> Methylglyoxal. Glycerone phosphate <=> Methylglyoxal + Orthophosphate (R01016, EC 4.2.3.3). Catalysed by methylglyoxal synthase: Plano_1768.
GTP <=> Guanosine 3'-diphosphate 5'-triphosphate. ATP + GTP <=> AMP + Guanosine 3'-diphosphate 5'-triphosphate (R00429, EC 2.7.6.5). Catalysed by GTP diphosphokinase / guanosine-3',5'-bis(diphosphate) 3'-diphosphatase: Plano_1225; GTP pyrophosphokinase: Plano_2091.
Guanosine 3'-diphosphate 5'-triphosphate <=> Guanosine 3',5'-bis(diphosphate). Guanosine 3'-diphosphate 5'-triphosphate + H2O <=> Guanosine 3',5'-bis(diphosphate) + Orthophosphate (R03409, EC 3.6.1.11, 3.6.1.40). Catalysed by exopolyphosphatase / guanosine-5'-triphosphate,3'-diphosphate pyrophosphatase: Plano_3042.
Guanosine 3',5'-bis(diphosphate) <=> GDP. Guanosine 3',5'-bis(diphosphate) + H2O <=> GDP + Diphosphate (R00336, EC 3.1.7.2). Catalysed by GTP diphosphokinase / guanosine-3',5'-bis(diphosphate) 3'-diphosphatase: Plano_1225.
GDP <=> GTP. GTP + Pyruvate <=> GDP + Phosphoenolpyruvate (R00430, EC 2.7.1.40). Catalysed by pyruvate kinase: Plano_1106.
Guanine <=> GMP. GMP + Diphosphate <=> Guanine + 5-Phospho-alpha-D-ribose 1-diphosphate (R01229, EC 2.4.2.22, 2.4.2.8). Catalysed by hypoxanthine phosphoribosyltransferase: Plano_3078; xanthine phosphoribosyltransferase: Plano_0237.
Xanthine <=> Xanthosine 5'-phosphate. Xanthosine 5'-phosphate + Diphosphate <=> Xanthine + 5-Phospho-alpha-D-ribose 1-diphosphate (R02142, EC 2.4.2.22, 2.4.2.8). Catalysed by hypoxanthine phosphoribosyltransferase: Plano_3078; xanthine phosphoribosyltransferase: Plano_0237.
Xanthosine 5'-phosphate <=> Xanthosine. Xanthosine 5'-phosphate + H2O <=> Xanthosine + Orthophosphate (R02719, EC 3.1.3.5). Catalysed by 5'-nucleotidase: Plano_0946.
Xanthosine <=> Xanthine. Xanthosine + Orthophosphate <=> Xanthine + alpha-D-Ribose 1-phosphate (R02297, EC 2.4.2.1). Catalysed by purine-nucleoside phosphorylase: Plano_1621, Plano_1688.
dGTP <=> dGMP. dGTP + H2O <=> dGMP + Diphosphate (R01855, EC 3.6.1.-). Catalysed by XTP/dITP diphosphohydrolase: Plano_1166.
Deoxyguanosine <=> dGMP. ATP + Deoxyguanosine <=> ADP + dGMP (R01967, EC 2.7.1.113). Catalysed by deoxyguanosine kinase: Plano_3036.
Deoxyguanosine <=> dGMP. dGMP + H2O <=> Deoxyguanosine + Orthophosphate (R01968, EC 3.1.3.5). Catalysed by 5'-nucleotidase: Plano_0946.
Deoxyguanosine <=> Guanine. Deoxyguanosine + Orthophosphate <=> Guanine + 2-Deoxy-D-ribose 1-phosphate (R01969, EC 2.4.2.1). Catalysed by purine-nucleoside phosphorylase: Plano_1621, Plano_1688.
Dihydrofolate <=> Folate. Dihydrofolate + NAD+ <=> Folate + NADH + H+ (R02235, EC 1.5.1.3). Catalysed by dihydrofolate reductase: Plano_1629.
Folate <=> Tetrahydrofolate. Tetrahydrofolate + 2 NAD+ <=> Folate + 2 NADH + 2 H+ (R00937, EC 1.5.1.3). Catalysed by dihydrofolate reductase: Plano_1629.
Folinic acid <=> 5,10-Methenyltetrahydrofolate. ATP + Folinic acid + H+ <=> ADP + Orthophosphate + 5,10-Methenyltetrahydrofolate (R02301, EC 6.3.3.2). Catalysed by 5-formyltetrahydrofolate cyclo-ligase: Plano_1324.
Tetrahydrofolate <=> 10-Formyltetrahydrofolate. L-Methionyl-tRNA + 10-Formyltetrahydrofolate <=> Tetrahydrofolate + N-Formylmethionyl-tRNA (R03940, EC 2.1.2.9). Catalysed by methionyl-tRNA formyltransferase: Plano_1937.
Tetrahydrofolate <=> 5,10-Methenyltetrahydrofolate. 5'-Phosphoribosylglycinamide + 5,10-Methenyltetrahydrofolate + H2O <=> 5'-Phosphoribosyl-N-formylglycinamide + Tetrahydrofolate (R04326, EC 2.1.2.2). Catalysed by phosphoribosylglycinamide formyltransferase 1: Plano_0739.
Folate <=> Tetrahydrofolate. Tetrahydrofolate + 2 NADP+ <=> Folate + 2 NADPH + 2 H+ (R00940, EC 1.5.1.3). Catalysed by dihydrofolate reductase: Plano_1629.
Dihydrofolate <=> Folate. Dihydrofolate + NADP+ <=> Folate + NADPH + H+ (R02236, EC 1.5.1.3). Catalysed by dihydrofolate reductase: Plano_1629.
L-Methionine <=> Methanethiol. O-Acetyl-L-homoserine + Methanethiol <=> L-Methionine + Acetate (R00651, EC 2.5.1.49). Catalysed by O-acetylhomoserine (thiol)-lyase: Plano_2520.
Thiosulfate <=> Sulfite. Thiosulfate + Cyanide ion <=> Sulfite + Thiocyanate (R01931, EC 2.8.1.1). Catalysed by thiosulfate/3-mercaptopyruvate sulfurtransferase: Plano_0690, Plano_1743.
Adenosine <=> Adenine. Adenosine + Orthophosphate <=> Adenine + alpha-D-Ribose 1-phosphate (R01561, EC 2.4.2.1). Catalysed by purine-nucleoside phosphorylase: Plano_1621, Plano_1688; purine-nucleoside/S-methyl-5'-thioadenosine phosphorylase / adenosine deaminase: Plano_1553.
AMP <=> Adenine. AMP + Diphosphate <=> Adenine + 5-Phospho-alpha-D-ribose 1-diphosphate (R00190, EC 2.4.2.7). Catalysed by adenine phosphoribosyltransferase: Plano_1223.
dATP <=> dADP. dATP + Pyruvate <=> dADP + Phosphoenolpyruvate (R01138, EC 2.7.1.40). Catalysed by pyruvate kinase: Plano_1106.
dADP <=> dAMP. ATP + dAMP <=> ADP + dADP (R01547, EC 2.7.4.3). Catalysed by adenylate kinase: Plano_0061.
dAMP <=> Deoxyadenosine. dAMP + H2O <=> Deoxyadenosine + Orthophosphate (R02088, EC 3.1.3.5). Catalysed by 5'-nucleotidase: Plano_0946.
Deoxyadenosine <=> Adenine. Deoxyadenosine + Orthophosphate <=> Adenine + 2-Deoxy-D-ribose 1-phosphate (R02557, EC 2.4.2.1). Catalysed by purine-nucleoside phosphorylase: Plano_1621, Plano_1688.
dAMP <=> Deoxyadenosine. ATP + Deoxyadenosine <=> ADP + dAMP (R02089, EC 2.7.1.76). Catalysed by deoxyadenosine/deoxycytidine kinase: Plano_3037.
Methanesulfonic acid <=> Sulfite. Methanesulfonic acid + Reduced FMN + Oxygen <=> FMN + Sulfite + H2O + Formaldehyde (R10206, EC 1.14.14.34, 1.14.14.5). Catalysed by FMN reductase: Plano_2479.
L-Methionine <=> Methanethiol. L-Methionine + H2O <=> Methanethiol + Ammonia + 2-Oxobutanoate (R00654, EC 4.4.1.11). Catalysed by methionine-gamma-lyase: Plano_1074.
L-Methionine <=> L-Methionine S-oxide. L-Methionine + Thioredoxin disulfide + H2O <=> L-Methionine S-oxide + Thioredoxin (R02025, EC 1.8.4.14). Catalysed by L-methionine (R)-S-oxide reductase: Plano_1075.
Cob(I)yrinate a,c diamide <=> Adenosyl cobyrinate a,c diamide. Cob(I)yrinate a,c diamide + ATP <=> Adenosyl cobyrinate a,c diamide + Triphosphate (R05220, EC 2.5.1.17). Catalysed by cob(I)alamin adenosyltransferase: Plano_0812, Plano_1528, Plano_2431.
1-(5'-Phosphoribosyl)-5-amino-4-imidazolecarboxamide <=> 5-Amino-4-imidazolecarboxyamide. 1-(5'-Phosphoribosyl)-5-amino-4-imidazolecarboxamide + Diphosphate <=> 5-Amino-4-imidazolecarboxyamide + 5-Phospho-alpha-D-ribose 1-diphosphate (R04378, EC 2.4.2.7). Catalysed by adenine phosphoribosyltransferase: Plano_1223.
Hypoxanthine <=> Adenine. Adenine + H2O <=> Hypoxanthine + Ammonia (R01244, EC 3.5.4.2). Catalysed by adenine deaminase: Plano_0691, Plano_0743.
Hypoxanthine <=> Deoxyinosine. Deoxyinosine + Orthophosphate <=> Hypoxanthine + 2-Deoxy-D-ribose 1-phosphate (R02748, EC 2.4.2.1). Catalysed by purine-nucleoside phosphorylase: Plano_1621, Plano_1688.
IMP <=> Hypoxanthine. IMP + Diphosphate <=> Hypoxanthine + 5-Phospho-alpha-D-ribose 1-diphosphate (R01132, EC 2.4.2.8). Catalysed by hypoxanthine phosphoribosyltransferase: Plano_3078.
IMP <=> GMP. IMP + Ammonia + NADP+ <=> GMP + NADPH + H+ (R01134, EC 1.7.1.7). Catalysed by GMP reductase: Plano_1537.
